Lysine degradation - Mesorhizobium ciceri CC1192
KEGG pathway mcic00310
Organism: Mesorhizobium ciceri CC1192 (Prokaryotes > Bacteria > Alphaproteobacteria > Mesorhizobium)
The steps and any description are KEGG's general ones. This genome's genes are matched to them by orthology.
Class: Metabolism > Amino acid metabolism

Reactions
* 5-Oxopentanoate <=> Glutarate. 5-Oxopentanoate + NAD+ + H2O <=> Glutarate + NADH + H+ (R02401, EC 1.2.1.20). Catalysed by succinate-semialdehyde dehydrogenase / glutarate-semialdehyde dehydrogenase: A4R28_00180, gabD (A4R28_09595), A4R28_21410, A4R28_21565.
* (S)-2-Hydroxyglutarate => 2-Oxoglutarate. (S)-2-Hydroxyglutarate + Quinone <=> 2-Oxoglutarate + Hydroquinone (R12217, EC 1.1.5.13). Catalysed by (S)-2-hydroxyglutarate dehydrogenase: A4R28_29335.
* Glutarate => Glutaryl-CoA. Glutarate + Succinyl-CoA <=> Glutaryl-CoA + Succinate (R13035, EC 2.8.3.-). Catalysed by glutaryl-CoA transferase: A4R28_12095.
* Glutaryl-CoA => Crotonoyl-CoA. Glutaryl-CoA + Electron-transferring flavoprotein <=> Crotonoyl-CoA + Reduced electron-transferring flavoprotein + CO2 (R02488, EC 1.3.8.6). Catalysed by glutaryl-CoA dehydrogenase: A4R28_16760.
* Crotonoyl-CoA => (S)-3-Hydroxybutanoyl-CoA. (S)-3-Hydroxybutanoyl-CoA <=> Crotonoyl-CoA + H2O (R03026, EC 4.2.1.17). Catalysed by enoyl-CoA hydratase: A4R28_28395; 3-hydroxyacyl-CoA dehydrogenase / enoyl-CoA hydratase / 3-hydroxybutyryl-CoA epimerase: A4R28_28580.
* (S)-3-Hydroxybutanoyl-CoA <=> Acetoacetyl-CoA. (S)-3-Hydroxybutanoyl-CoA + NAD+ <=> Acetoacetyl-CoA + NADH + H+ (R01975, EC 1.1.1.35). Catalysed by 3-hydroxyacyl-CoA dehydrogenase / enoyl-CoA hydratase / 3-hydroxybutyryl-CoA epimerase: A4R28_28580.
* Acetoacetyl-CoA => Acetyl-CoA. 2 Acetyl-CoA <=> CoA + Acetoacetyl-CoA (R00238, EC 2.3.1.9). Catalysed by acetyl-CoA C-acetyltransferase: A4R28_28575, A4R28_02485, A4R28_20025.
* L-Lysine <=> D-Lysine (R00460, EC 5.1.1.10). Catalysed by amino-acid racemase: A4R28_22550.
* D-Lysine <=> 6-Amino-2-oxohexanoate (R13034). Catalysed by D-lysine oxidase: A4R28_31970.
* L-2-Aminoadipate 6-semialdehyde <=> L-2-Aminoadipate (R13037). Catalysed by L-aminoadipate-semialdehyde dehydrogenase: A4R28_16725.
* [Dihydrolipoyllysine-residue succinyltransferase] S-glutaryldihydrolipoyllysine => Glutaryl-CoA. Glutaryl-CoA + Enzyme N6-(dihydrolipoyl)lysine <=> CoA + [Dihydrolipoyllysine-residue succinyltransferase] S-glutaryldihydrolipoyllysine (R02571, EC 2.3.1.61). Catalysed by 2-oxoglutarate dehydrogenase E2 component (dihydrolipoamide succinyltransferase): A4R28_23450.
* Enzyme N6-(dihydrolipoyl)lysine => Enzyme N6-(lipoyl)lysine. Enzyme N6-(dihydrolipoyl)lysine + NAD+ <=> Enzyme N6-(lipoyl)lysine + NADH + H+ (R07618, EC 1.8.1.4). Catalysed by dihydrolipoyl dehydrogenase: A4R28_08110, A4R28_23435, A4R28_23985.
* 5-Aminopentanal => 5-Aminopentanoate. 5-Aminopentanal + NAD+ + H2O <=> 5-Aminopentanoate + NADH + H+ (R12215, EC 1.2.1.19). Catalysed by aminobutyraldehyde dehydrogenase: A4R28_27645.
* L-Lysine <=> (3S)-3,6-Diaminohexanoate (R00461, EC 5.4.3.2). Catalysed by lysine 2,3-aminomutase: A4R28_13430.
* D-Lysine <=> 6-Amino-2-oxohexanoate. D-Lysine + 2-Oxo acid <=> 6-Amino-2-oxohexanoate + D-Amino acid (R02851, EC 2.6.1.21). Catalysed by D-alanine transaminase: A4R28_08050.
* 4-Trimethylammoniobutanal => 4-Trimethylammoniobutanoate. 4-Trimethylammoniobutanal + NAD+ + H2O <=> 4-Trimethylammoniobutanoate + NADH + H+ (R03283, EC 1.2.1.3). Catalysed by aldehyde dehydrogenase (NAD+): A4R28_30780, A4R28_00140, A4R28_13975, A4R28_24900.
